One subsystem of agita_genomic (mishakula-group/Dechloromonas_agitata_GSM), a genome-scale metabolic model of an organism or community that the file does not name: 3 reactions and 3 genes.
The model file names no subsystems; reactions are grouped by the subsystem or pathway that their identifiers have in BiGG, VMH, KEGG or MetaCyc, so a group may be only a fragment of its pathway.

reaction | equation | compartment | EC | gene rule | PMID
glutamine racemase | L-Glutamine0 [agitata_c] + 0.01 agitata_rxn00417_agitata_c0_agitata_c upper bound [fraction_reaction] <=> D-Glutamine0 [agitata_c] + 0.01 agitata_rxn00417_agitata_c0_agitata_c lower bound [fraction_reaction] | several | 5.1.1.10, 5.1.1.1 | agitata_NZ_KI912532_1_2564372_2565454 | -
D-Glutamine amidohydrolase | D-Glutamine0 [agitata_c] + H2O0 [agitata_c] + 0.01 agitata_rxn01153_agitata_c0_agitata_c upper bound [fraction_reaction] => D-Glutamate0 [agitata_c] + NH30 [agitata_c] | several | 3.5.1.38, 3.5.1.2 | agitata_NZ_KI912532_1_1779563_1780186 | -
UDP-N-acetylmuramate:L-alanine ligase (ADP-forming) | L-Alanine0 [agitata_c] + ATP0 [agitata_c] + UDP-MurNAc0 [agitata_c] + 0.01 agitata_rxn02286_agitata_c0_agitata_c upper bound [fraction_reaction] => ADP0 [agitata_c] + H+0 [agitata_c] + Phosphate0 [agitata_c] + UDP-N-acetylmuramoyl-L-alanine0 [agitata_c] | several | 6.3.2.8 | agitata_NZ_KI912532_1_1689331_1690701 | -

Subsystem: D-Glutamine and D-glutamate metabolism